Cardiolipin Biosynthesis CL(a-15:0/i-21:0/i-21:0/a-25:0) (SMP0529409)

Organism: Mus musculus
Category: Metabolite Pathway / Metabolic

Summary:
Cardiolipin (CL) is an important component of the inner mitochondrial membrane where it constitutes about 20% of the total lipid composition. It is essential for the optimal function of numerous enzymes that are involved in mitochondrial energy metabolism (Wikipedia). Cardiolipin biosynthesis occurs mainly in the mitochondria, but there also exists an alternative synthesis route for CDP-diacylglycerol that takes place in the endoplasmic reticulum. This second route may supplement this pathway. All membrane-localized enzymes are coloured dark green in the image. First, dihydroxyacetone phosphate (or glycerone phosphate) from glycolysis is used by the cytosolic enzyme glycerol-3-phosphate dehydrogenase [NAD(+)] to synthesize sn-glycerol 3-phosphate. Second, the mitochondrial outer membrane enzyme glycerol-3-phosphate acyltransferase esterifies an acyl-group to the sn-1 position of sn-glycerol 3-phosphate to form 1-acyl-sn-glycerol 3-phosphate (lysophosphatidic acid or LPA). Third, the enzyme 1-acyl-sn-glycerol-3-phosphate acyltransferase converts LPA into phosphatidic acid (PA or 1,2-diacyl-sn-glycerol 3-phosphate) by esterifying an acyl-group to the sn-2 position of the glycerol backbone. PA is then transferred to the inner mitochondrial membrane to continue cardiolipin synthesis. Fourth, magnesium-dependent phosphatidate cytidylyltransferase catalyzes the conversion of PA into CDP-diacylglycerol. Fifth, CDP-diacylglycerol--glycerol-3-phosphate 3-phosphatidyltransferase synthesizes phosphatidylglycerophosphate (PGP). Sixth, phosphatidylglycerophosphatase and protein-tyrosine phosphatase dephosphorylates PGP to form phosphatidylglycerol (PG). Last, cardiolipin synthase catalyzes the synthesis of cardiolipin by transferring a phosphatidyl group from a second CDP-diacylglycerol to PG. It requires a divalent metal cation cofactor.

Proteins:
Glycerol-3-phosphate dehydrogenase [NAD(+)], cytoplasmic (Gpd1, P13707); Glycerol-3-phosphate dehydrogenase [NAD(+)], cytoplasmic (Gpd1, Q5DTS5); 1-Acyl-sn-glycerol-3-phosphate acyltransferase epsilon (Agpat5, Q9D1E8); 1-acyl-sn-glycerol-3-phosphate acyltransferase epsilon (Agpat5, Q8CGN6); Phosphatidate cytidylyltransferase 2 (Cds2, Q99L43); Phosphatidate cytidylyltransferase 2 (Cds2, Q6NSU1); CDP-diacylglycerol--glycerol-3-phosphate 3-phosphatidyltransferase, mitochondrial (Pgs1, Q8BHF7); CDP-diacylglycerol--glycerol-3-phosphate 3-phosphatidyltransferase, mitochondrial (Pgs1, Q8R4R7); Phosphatidylglycerophosphatase and protein-tyrosine phosphatase 1 (Ptpmt1, Q66GT5); Phosphatidylglycerophosphatase and protein-tyrosine phosphatase 1 (Ptpmt1, Q9D622); Glycerol-3-phosphate acyltransferase; Cardiolipin synthase

Genes in the diagram:
Gpam, Crls1

Metabolites:
Anteisopentadecanoyl-CoA; CDP-DG(a-15:0/i-21:0); CDP-DG(i-21:0/a-25:0); Coenzyme A; Cytidine monophosphate; Cytidine triphosphate; Dihydroxyacetone phosphate; Glycerol 3-phosphate; Hydrogen Ion; Isoheneicosanoyl-CoA; NAD; NADH; PG(16:0/16:0); Phosphate; Pyrophosphate; Water

Reactions among these elements:
1. Dihydroxyacetone phosphate + NADH => Glycerol 3-phosphate + NAD; catalysed by Glycerol-3-phosphate dehydrogenase [NAD(+)], cytoplasmic (Gpd1)

References:
PMID 3027100, PMID 3755721, PMID 3015943, PMID 1721057, PMID 16682971, PMID 16141072